One subsystem of Methylomicrobium (SergioBordel/ModelsMethanotrophs), a genome-scale metabolic model of Methylotuvimicrobium alcaliphilum: 6 reactions and 6 genes.
The model file names no subsystems; reactions are grouped by the subsystem or pathway that their identifiers have in BiGG, VMH, KEGG or MetaCyc, so a group may be only a fragment of its pathway.

1. ATP:4-amino-5-hydroxymethyl-2-methylpyrimidine 5-phosphotransferase, EC 2.7.1.49
   ATP + Toxopyrimidine ⇌ ADP + H+ + 4-Amino-5-phosphomethyl-2-methylpyrimidine  (cytosol_0)

2. ATP:4-amino-2-methyl-5-phosphomethylpyrimidine phosphotransferase, EC 2.7.4.7
   ATP + H+ + 4-Amino-5-phosphomethyl-2-methylpyrimidine ⇌ ADP + 4-Amino-2-methyl-5-diphosphomethylpyrimidine  (cytosol_0)

3. 2 methyl 4 amino 5 hydroxymethylpyrimidine diphosphate 4 methyl 5 2 phosphoethyl thiazole 2 methyl 4 aminopyridine 5 methenyltransferase, EC 2.5.1.3
   4-Methyl-5--2-phosphoethyl-thiazole + 4-Amino-2-methyl-5-diphosphomethylpyrimidine ⇌ PPi + Thiamine phosphate  (cytosol_0)
   Genes: 6666666.308629.peg.1085

4. ATP:thiamin-phosphate phosphotransferase, EC 2.7.4.16
   ATP + H+ + Thiamine phosphate ⇌ ADP + TPP  (cytosol_0)
   Genes: 6666666.308629.peg.3079

5. glycine oxidase, EC 1.4.3.19
   Glycine → 3 H+ + Iminoglycine  (cytosol_0)
   Genes: 6666666.308629.peg.4194 or 6666666.308629.peg.617

6. 1-Deoxy-D-xylulose-5-phosphate pyruvate-lyase (carboxylating), EC 2.2.1.7
   Pyruvate + H+ + Glyceraldehyde3-phosphate → CO2 + 1-deoxy-D-xylulose5-phosphate  (cytosol_0)
   Genes: 6666666.308629.peg.3288 or 6666666.308629.peg.1388

Genes: 6666666.308629.peg.4194, 6666666.308629.peg.617, 6666666.308629.peg.3288, 6666666.308629.peg.1388, 6666666.308629.peg.3079, 6666666.308629.peg.1085

Subsystem: Thiamine metabolism